Enterobacter_aerogenes (ChildrenGutMicrobialGEMs): Vitamin B6 metabolism
Organism: Klebsiella aerogenes
12 reactions and 11 genes.

1. ATP:pyridoxal 5'-phosphotransferase (rxn00124), EC 2.7.1.35
   ATP + Pyridoxal <-> ADP + Pyridoxal phosphate  (cytosol)
   Genes: kb|g.55.peg.2338 or kb|g.55.peg.4432

2. ATP:pyridoxal 5'-phosphotransferase (rxn01807), EC 2.7.1.35
   ATP + PM <-> ADP + Pyridoxamine phosphate  (cytosol)
   Genes: kb|g.55.peg.2338 or kb|g.55.peg.4432

3. Pyridoxamine-5'-phosphate:oxygen oxidoreductase (deaminating) (rxn00208), EC 1.4.3.5
   H2O + O2 + Pyridoxamine phosphate -> Pyridoxal phosphate + NH3 + H2O2  (cytosol)
   Genes: kb|g.55.peg.2871

4. ATP:pyridoxal 5'-phosphotransferase (rxn01396), EC 2.7.1.-
   ATP + Pyridoxol <-> ADP + Pyridoxine phosphate  (cytosol)
   Genes: kb|g.55.peg.2338 or kb|g.55.peg.4432

5. Pyridoxine 5-phosphate:oxygen oxidoreductase (deaminating) (rxn00209), EC 1.4.3.5
   O2 + Pyridoxine phosphate -> Pyridoxal phosphate + H2O2  (cytosol)
   Genes: kb|g.55.peg.2871

6. O-Phospho-4-hydroxy-L-threonine phospho-lyase (adding water) (rxn03446), EC 4.2.3.1
   H2O + 4-(Phosphonooxy)-threonine -> H+ + Phosphate + 4-Hydroxy-L-threonine  (cytosol)
   Genes: kb|g.55.peg.1922

7. D-erythrose 4-phosphate:NAD+ oxidoreductase (rxn01331), EC 1.2.1.72
   H2O + NAD + D-Erythrose4-phosphate -> 2 H+ + NADH + 4-Phosphoerythronate  (cytosol)
   Genes: ((kb|g.55.peg.4351)) or ((kb|g.55.peg.3919 or kb|g.55.peg.3889))

8. 4-phospho-D-erythronate:NAD+ 2-oxidoreductase (rxn02939), EC 1.1.1.290
   NAD + 4-Phosphoerythronate <-> H+ + NADH + 2-Oxo-3-hydroxy-4-phosphobutanoate  (cytosol)
   Genes: kb|g.55.peg.4425

9. O-Phospho-4-hydroxy-L-threonine:2-oxoglutarate aminotransferase (rxn03445), EC 2.6.1.52
   2-Oxoglutarate + 4-(Phosphonooxy)-threonine <-> L-Glutamate + 2-Oxo-3-hydroxy-4-phosphobutanoate  (cytosol)
   Genes: kb|g.55.peg.2333

10. NAD-dependent threonine 4-phosphate dehydrogenase (rxn03951), EC 1.1.1.262
   NAD + 4-(Phosphonooxy)-threonine <-> H+ + NADH + 2-Amino-3-oxo-4-phosphonooxybutyrate  (cytosol)
   Genes: kb|g.55.peg.1009

11. rxn05116
   H+ + 2-Amino-3-oxo-4-phosphonooxybutyrate -> CO2 + 3-Amino-2-oxopropyl phosphate  (cytosol)
   Genes: unknown gene

12. pyridoxine 5'-phosphate synthase (rxn04070), EC 2.6.99.2
   1-deoxy-D-xylulose5-phosphate + 3-Amino-2-oxopropyl phosphate -> 2 H+ + 2 H2O + Phosphate + Pyridoxine phosphate  (cytosol)
   Genes: kb|g.55.peg.443

Genes: kb|g.55.peg.2338, kb|g.55.peg.4432, kb|g.55.peg.1922, kb|g.55.peg.2871, kb|g.55.peg.4351, kb|g.55.peg.3919, kb|g.55.peg.3889, kb|g.55.peg.2333, kb|g.55.peg.443, kb|g.55.peg.1009, kb|g.55.peg.4425